Phosphonate and phosphinate metabolism in Culturomica massiliensis (metagenomic species pangenome msp_0184)
Subsystem of Gut microbiome atlas model msp_0184, a genome-scale metabolic model of Culturomica massiliensis (metagenomic species pangenome msp_0184). It holds 3 reactions.
The model file names no subsystems; reactions are grouped by the subsystem or pathway that their identifiers have in BiGG, VMH, KEGG or MetaCyc, so a group may be only a fragment of its pathway.

1. Phosphoenolpyruvate 2,3-phosphonomutase, EC 5.4.2.9
   Phosphoenolpyruvate => H+ + 3-Phosphonopyruvate  (cytosol)

2. CTP:choline-phosphate cytidylyltransferase, EC 2.7.7.15
   CTP + H+ + 2-Trimethylaminoethylphosphonate <=> PPi + CMP-2-trimethylaminoethylphosphonate  (cytosol)

3. (2-Aminoethyl)phosphonate:pyruvate aminotransferase, EC 2.6.1.37
   Pyruvate + Ciliatine <=> L-Alanine + Phosphonoacetaldehyde  (cytosol)